# De Novo Triacylglycerol Biosynthesis TG(20:3(5Z,8Z,11Z)/22:4(7Z,10Z,13Z,16Z)/18:3(6Z,9Z,12Z)) (SMP0023283, PW024158)

Organism: Homo sapiens
Category: Metabolite Pathway / Metabolic

## Description
A triglyceride (TG, triacylglycerol, TAG, or triacylglyceride) is an ester derived from glycerol and three fatty acids. Triglycerides are the main constituents of body fat in humans and other animals, as well as vegetable fat. They are also present in the blood to enable the bidirectional transference of adipose fat and blood glucose from the liver, and are a major component of human skin oils. (Wikipedia) De novo biosynthesis of triglycerides is also known as the phosphatidic acid pathway, and it is mainly associated with the liver and adipose tissue. All membrane-localized enzymes are coloured dark green in the image. First, dihydroxyacetone phosphate (or glycerone phosphate) from glycolysis is used by the cytosolic enzyme glycerol-3-phosphate dehydrogenase [NAD(+)] to synthesize sn-glycerol 3-phosphate. Second, the mitochondrial outer membrane enzyme glycerol-3-phosphate acyltransferase esterifies an acyl-group to the sn-1 position of sn-glycerol 3-phosphate to form 1-acyl-sn-glycerol 3-phosphate (lysophosphatidic acid or LPA). The next three steps are localized to the endoplasmic reticulum membrane. The enzyme 1-acyl-sn-glycerol-3-phosphate acyltransferase converts LPA into phosphatidic acid (1,2-diacyl-sn-glycerol 3-phosphate) by esterifying an acyl-group to the sn-2 position of the glycerol backbone. Next, magnesium-dependent phosphatidate phosphatase catalyzes the conversion of phosphatidic acid into diacylglycerol. Last, the enzyme diacylglycerol O-acyltransferase synthesizes triacylglycerol from diacylglycerol and a fatty acyl-CoA.

## Reactions and transport
1. NADH + Dihydroxyacetone phosphate + Hydrogen Ion => NAD + Glycerol 3-phosphate; enzyme: Glycerol-3-phosphate dehydrogenase [NAD(+)], cytoplasmic (GPD1)
2. Meadoyl-CoA + Glycerol 3-phosphate => Coenzyme A + LPA(20:3(5Z,8Z,11Z)/0:0); enzyme: Glycerol-3-phosphate acyltransferase 1, mitochondrial (GPAM)
3. LPA(20:3(5Z,8Z,11Z)/0:0) + Adrenoyl-CoA => Coenzyme A + PA(20:3(5Z,8Z,11Z)/22:4(7Z,10Z,13Z,16Z)); enzyme: 1-acyl-sn-glycerol-3-phosphate acyltransferase alpha (AGPAT1)
4. Water + PA(20:3(5Z,8Z,11Z)/22:4(7Z,10Z,13Z,16Z)) => DG(20:3(5Z,8Z,11Z)/22:4(7Z,10Z,13Z,16Z)/0:0) + Phosphate; enzyme: Phosphatidate phosphatase LPIN1 (LPIN1)
5. DG(20:3(5Z,8Z,11Z)/22:4(7Z,10Z,13Z,16Z)/0:0) + gamma-Linolenoyl-CoA => Coenzyme A + TG(20:3(5Z,8Z,11Z)/22:4(7Z,10Z,13Z,16Z)/18:3(6Z,9Z,12Z)); enzyme: Diacylglycerol O-acyltransferase 1 (DGAT1)

## Linked pathways
Glycolysis via Dihydroxyacetone phosphate

## Proteins
Glycerol-3-phosphate acyltransferase 1, mitochondrial (GPAM, Q9HCL2); Glycerol-3-phosphate dehydrogenase [NAD(+)], cytoplasmic (GPD1, P21695); 1-acyl-sn-glycerol-3-phosphate acyltransferase alpha (AGPAT1, Q99943); Diacylglycerol O-acyltransferase 1 (DGAT1, O75907); Phosphatidate phosphatase LPIN1 (LPIN1, Q14693)

## Metabolites
Adrenoyl-CoA; Coenzyme A; DG(20:3(5Z,8Z,11Z)/22:4(7Z,10Z,13Z,16Z)/0:0); Dihydroxyacetone phosphate; Glycerol 3-phosphate; Hydrogen Ion; LPA(20:3(5Z,8Z,11Z)/0:0); Meadoyl-CoA; NAD; NADH; PA(20:3(5Z,8Z,11Z)/22:4(7Z,10Z,13Z,16Z)); Phosphate; TG(20:3(5Z,8Z,11Z)/22:4(7Z,10Z,13Z,16Z)/18:3(6Z,9Z,12Z)); Water; gamma-Linolenoyl-CoA

## References
PMID 18238778, PMID 21873652, PMID 16214399, PMID 8944226, PMID 24549054, PMID 7772607, PMID 14702039, PMID 17974005